Biosynthesis of siderophore group nonribosomal peptides in Aequorivita sublithincola (strain DSM 14238 / LMG 21431 / ACAM 643 / 9-3)
Subsystem of Path2Models BMID000000142347, a genome-scale metabolic model of Aequorivita sublithincola (strain DSM 14238 / LMG 21431 / ACAM 643 / 9-3). It holds 1 reaction and 1 gene.
The model assigns no subsystems; reactions are grouped by the KEGG pathway of their KEGG reaction, so a group may be only a fragment of its pathway. Arrows are two-way because the pipeline did not curate directions.

1. chorismate hydroxymutase, EC 5.4.4.2, 5.4.99.6
   chorismate(2-) ⇌ isochorismate(2-)  (intracellular)
   Genes: Aeqsu_2583
   KEGG R01717